Nicotinate and nicotinamide metabolism in an organism or community that the file does not name
Subsystem of SRR9220660.asm1 (Gibbons-Lab/2021_microbiome_course_data), a genome-scale metabolic model of an organism or community that the file does not name. It holds 3 reactions and 2 genes.
The model file names no subsystems; reactions are grouped by the subsystem or pathway that their identifiers have in BiGG, VMH, KEGG or MetaCyc, so a group may be only a fragment of its pathway.

1. L-aspartate oxidase, EC 1.4.1.21
   L-Aspartate + Nicotinamide adenine dinucleotide => 2 H+ + Iminoaspartate + Nicotinamide adenine dinucleotide - reduced  (cytosol)
   Genes: k141_10_127

2. L-aspartate oxidase, EC 1.4.1.21
   L-Aspartate + Nicotinamide adenine dinucleotide phosphate => 2 H+ + Iminoaspartate + Nicotinamide adenine dinucleotide phosphate - reduced  (cytosol)
   Genes: k141_10_127

3. NAPRTase (rev), EC 2.4.2.11
   H+ + Nicotinate + 5-Phospho-alpha-D-ribose 1-diphosphate <=> Nicotinate D-ribonucleotide + Diphosphate  (cytosol)
   Genes: k141_580_54